Pathway: Amino sugar and nucleotide sugar metabolism - Paenibacillus sp. S25
KEGG pathway pasb00520
Organism: Paenibacillus sp. S25 (Prokaryotes > Bacteria > Bacilli > Paenibacillus)
Projected from a reference pathway through KEGG orthologs, so not all of it need apply to this organism.
Only part of this genome's gene assignments is listed here.
Class: Metabolism > Glycan biosynthesis and metabolism

## UDP-MurNAc biosynthesis, Fru-6P => UDP-MurNAc (module M00995, complete in this genome)
Step 1: D-Fructose 6-phosphate => D-Glucosamine 6-phosphate. Reaction R00768.
Step 2: D-Glucosamine 6-phosphate <=> alpha-D-Glucosamine 1-phosphate. Reaction R02060.
Step 3: alpha-D-Glucosamine 1-phosphate => N-Acetyl-alpha-D-glucosamine 1-phosphate. Acetyl-CoA + alpha-D-Glucosamine 1-phosphate <=> CoA + N-Acetyl-alpha-D-glucosamine 1-phosphate (R05332, EC 2.3.1.157). Catalysed by bifunctional UDP-N-acetylglucosamine pyrophosphorylase / glucosamine-1-phosphate N-acetyltransferase: glmU (KAI37_00037).
Step 4: N-Acetyl-alpha-D-glucosamine 1-phosphate => UDP-N-acetyl-alpha-D-glucosamine. UTP + N-Acetyl-alpha-D-glucosamine 1-phosphate <=> Diphosphate + UDP-N-acetyl-alpha-D-glucosamine (R00416, EC 2.7.7.23). Catalysed by bifunctional UDP-N-acetylglucosamine pyrophosphorylase / glucosamine-1-phosphate N-acetyltransferase: glmU.
Step 5: UDP-N-acetyl-alpha-D-glucosamine => UDP-N-acetyl-3-(1-carboxyvinyl)-D-glucosamine. Phosphoenolpyruvate + UDP-N-acetyl-alpha-D-glucosamine <=> UDP-N-acetyl-3-(1-carboxyvinyl)-D-glucosamine + Orthophosphate (R00660, EC 2.5.1.7). Catalysed by UDP-N-acetylglucosamine 1-carboxyvinyltransferase: murAB (KAI37_00143).
Step 6: UDP-N-acetyl-3-(1-carboxyvinyl)-D-glucosamine => UDP-N-acetylmuramate. Reaction R03191 or R03192.

## Further reactions
* alpha-D-Glucose 6-phosphate <=> D-Glucose 1-phosphate. D-Glucose 1-phosphate <=> alpha-D-Glucose 6-phosphate (R00959, EC 5.4.2.2). Catalysed by phosphoglucomutase: pgcA (KAI37_04794).
* UDP-glucose <=> UDP-alpha-D-galactose (R00291, EC 5.1.3.2). Catalysed by UDP-glucose 4-epimerase: galE (KAI37_03931), galE1 (KAI37_04167).
* D-Glucose => alpha-D-Glucose 6-phosphate. Protein N(pi)-phospho-L-histidine + D-Glucose <=> Protein histidine + alpha-D-Glucose 6-phosphate (R02738, EC 2.7.1.199). Catalysed by glucose PTS system EIICBA or EIICB component: gamP_1 (KAI37_03328), ptsG_2 (KAI37_03925).

## Modules complete in this genome
* UDP-GlcNAc biosynthesis, prokaryotes, Fru-6P => UDP-GlcNAc (M00909)
* UDP-MurNAc biosynthesis, Fru-6P => UDP-MurNAc (M00995)
